Lactobacillus reuteri strain 484_39 (Tjmoutinho/Lactobacillus): Cysteine and methionine metabolism
Organism: Limosilactobacillus reuteri
11 reactions and 14 genes.
The model file names no subsystems; reactions are grouped by the subsystem or pathway that their identifiers have in BiGG, VMH, KEGG or MetaCyc, so a group may be only a fragment of its pathway.

1. Methylthioadenosine methylthioribohydrolase (rxn01021_c), EC 3.2.2.16, 3.2.2.9
   H2O + 5-Methylthioadenosine <-> Adenine + 5-Methylthio-D-ribose  (cytosol)
   Genes: 1598_._178_._peg_._1097 and 1598_._178_._peg_._1097

2. S-Adenosyl-L-homocysteine homocysteinylribohydrolase (rxn00143_c), EC 3.2.2.9
   H2O + S-Adenosyl-homocysteine <-> Adenine + S-Ribosylhomocysteine  (cytosol)
   Genes: 1598_._178_._peg_._1097 and 1598_._178_._peg_._1097

3. 3-Mercaptolactate:NAD+ oxidoreductase (rxn02228_c), EC 1.1.1.27
   NAD + 3-Mercaptolactate <-> NADH + H+ + Mercaptopyruvate  (cytosol)
   Genes: 1598_._178_._peg_._1463 or 1598_._178_._peg_._164 or 1598_._178_._peg_._2181 or 1598_._178_._peg_._232 or 1598_._178_._peg_._331 or 1598_._178_._peg_._986

4. 2-keto-4-methylthiobutyrate transamination (rxn05108_c), EC 2.6.1.5, 2.6.1.57
   L-Glutamate + 4-methylthio 2-oxobutyrate <-> 2-Oxoglutarate + L-Methionine  (cytosol)
   Genes: 1598_._178_._peg_._1307

5. ATP:L-methionine S-adenosyltransferase (rxn00126_c), EC 2.5.1.6
   H2O + ATP + L-Methionine -> Phosphate + PPi + S-Adenosyl-L-methionine + H+  (cytosol)
   Genes: 1598_._178_._peg_._138

6. S-Adenosyl-L-methionine:L-homocysteine S-methyltransferase (rxn00452_c), EC 2.1.1.10
   S-Adenosyl-L-methionine + Homocysteine -> S-Adenosyl-homocysteine + L-Methionine + H+  (cytosol)
   Genes: 1598_._178_._peg_._2246

7. S-Adenosyl-L-homocysteine hydrolase (rxn00141_c), EC 3.3.1.1
   H2O + S-Adenosyl-homocysteine <-> Homocysteine + Adenosine  (cytosol)
   Genes: 1598_._178_._peg_._1701

8. 5-Methyltetrahydrofolate:L-homocysteine S-methyltransferase (rxn00693_c), EC 2.1.1.13
   L-Methionine + Tetrahydrofolate -> Homocysteine + 5-Methyltetrahydrofolate  (cytosol)

9. Succinyl-CoA:L-homoserine O-succinyltransferase (rxn01304_c), EC 2.3.1.46
   Succinyl-CoA + L-Homoserine -> CoA + O-Succinyl-L-homoserine  (cytosol)
   Genes: 1598_._178_._peg_._1387

10. O3-acetyl-L-serine:hydrogen-sulfide 2-amino-2-carboxyethyltransferase (rxn00649_c), EC 2.5.1.47, 2.5.1.65
   H2S + O-Acetyl-L-serine -> Acetate + L-Cysteine  (cytosol)
   Genes: 1598_._178_._peg_._1386

11. L-Cysteine hydrogen-sulfide-lyase (deaminating; pyruvate-forming) (rxn00566_c), EC 4.1.99.1, 4.4.1.1, 4.4.1.28
   H2O + L-Cysteine -> NH3 + Pyruvate + H+ + H2S  (cytosol)
   Genes: 1598_._178_._peg_._2308